Pathway: Pentose and glucuronate interconversions - Pseudomonas aeruginosa YL84
KEGG pathway paeg00040
Organism: Pseudomonas aeruginosa YL84 (Prokaryotes > Bacteria > other Gammaproteobacteria > Pseudomonas)
Derived from the reference map by orthology, which does not show that the pathway is active here.
Class: Metabolism > Carbohydrate metabolism

Reactions:
  UDP-glucose <=> UDP-glucuronate. UDP-glucose + H2O + 2 NAD+ <=> UDP-glucuronate + 2 NADH + 2 H+ (R00286, EC 1.1.1.22). Catalysed by UDPglucose 6-dehydrogenase: AI22_18195, AI22_26280.
  D-Xylulose <=> D-Xylulose 5-phosphate. ATP + D-Xylulose <=> ADP + D-Xylulose 5-phosphate (R01639, EC 2.7.1.17). Catalysed by xylulokinase: AI22_19950.
  D-Glucose 1-phosphate => UDP-glucose. UTP + D-Glucose 1-phosphate <=> Diphosphate + UDP-glucose (R00289, EC 2.7.7.9). Catalysed by UTP--glucose-1-phosphate uridylyltransferase: AI22_18200.
  2,5-Dioxopentanoate => 2-Oxoglutarate. 2,5-Dioxopentanoate + NADP+ + H2O <=> 2-Oxoglutarate + NADPH + H+ (R00264, EC 1.2.1.26). Catalysed by 2,5-dioxopentanoate dehydrogenase: AI22_14315, AI22_19140.
  2-Dehydro-3-deoxy-D-gluconate <=> (4S)-4,6-Dihydroxy-2,5-dioxohexanoate. 2-Dehydro-3-deoxy-D-gluconate + NAD+ <=> (4S)-4,6-Dihydroxy-2,5-dioxohexanoate + NADH + H+ (R01542, EC 1.1.1.127). Catalysed by 2-dehydro-3-deoxy-D-gluconate 5-dehydrogenase: AI22_19375.
  D-Ribulose 5-phosphate <=> D-Xylulose 5-phosphate (R01529, EC 5.1.3.1). Catalysed by ribulose-phosphate 3-epimerase: AI22_00830.
  D-Ribulose 1-phosphate <=> Glycerone phosphate + Glycolaldehyde (R12696, EC 4.1.2.17). Catalysed by L-fuculose-phosphate aldolase: AI22_02790.
